One subsystem of Path2Models BMID000000142638, a genome-scale metabolic model of Mycobacterium tuberculosis (strain CCDC5079): 8 reactions and 11 genes.
The model assigns no subsystems; reactions are grouped by the KEGG pathway of their KEGG reaction, so a group may be only a fragment of its pathway. Arrows are two-way because the pipeline did not curate directions.

1. 3,4-Dihydroxy-9,10-secoandrosta-1,3,5(10)-triene-9,17-dione:oxygen 4,5-oxidoreductase (decyclizing), EC 1.13.11.25
   H(+) + 3-Hydroxy-5,9,17-trioxo-4,5:9,10-disecoandrosta-1(10),2-dien-4-oate <-> 3,4-dihydroxy-9,10-secoandrosta-1,3,5(10)-triene-9,17-dione + dioxygen  (intracellular)
   Genes: CCDC5079_3309

2. 3-hydroxy-9,10-secoandrosta-1,3,5(10)-triene-9,17-dione,FMNH2:oxygen oxidoreductase, EC 1.14.14.12
   H(+) + H2O + 3,4-dihydroxy-9,10-secoandrosta-1,3,5(10)-triene-9,17-dione + flavin mononucleotide <-> FMNH2 + dioxygen + 3-hydroxy-9,10-secoandrosta-1,3,5(10)-triene-9,17-dione  (intracellular)
   Genes: CCDC5079_3308 or CCDC5079_3311

3. Cholesterol:oxygen oxidoreductase, EC 1.1.3.6
   cholesterol + dioxygen <-> hydrogen peroxide + cholest-4-en-3-one  (intracellular)
   Genes: CCDC5079_3155

4. cholest-4-en-3-one,NADH:oxygen oxidoreductase (26-hydroxylating), EC 1.14.13.141
   H2O + 3-oxocholest-4-en-26-ol + NAD(+) <-> H(+) + NADH(2-) + dioxygen + cholest-4-en-3-one  (intracellular)
   Genes: CCDC5079_3286 or CCDC5079_3259

5. cholesterol:NAD+ 3-oxidoreductase, EC 1.1.1.145, 5.3.3.1
   H(+) + NADH(2-) + cholest-4-en-3-one <-> cholesterol + NAD(+)  (intracellular)
   Genes: CCDC5079_1022

6. androsta-1,4-diene-3,17-dione,NADH:oxygen oxidoreductase (9alpha-hydroxylating), EC 1.14.13.142
   H2O + 9alpha-hydroxyandrosta-1,4-diene-3,17-dione + NAD(+) <-> H(+) + NADH(2-) + androsta-1,4-diene-3,17-dione + dioxygen  (intracellular)
   Genes: CCDC5079_3267 or CCDC5079_3312

7. androstenedione:acceptor Delta1-oxidoreductase, EC 1.3.99.4
   androstenedione + an oxidized electron acceptor <-> AH2 + androsta-1,4-diene-3,17-dione  (intracellular)
   Genes: CCDC5079_3278

8. 4,5:9,10-diseco-3-hydroxy-5,9,17-trioxoandrosta-1(10),2-diene-4-oate hydrolase ( (2Z,4Z)-2-hydroxyhexa-2,4-dienoate-forming), EC 3.7.1.17
   H2O + 3-Hydroxy-5,9,17-trioxo-4,5:9,10-disecoandrosta-1(10),2-dien-4-oate <-> H(+) + 2-Hydroxy-cis-hex-2,4-dienoate + 9,17-dioxo-1,2,3,4,10,19-hexanorandrostan-5-oate  (intracellular)
   Genes: CCDC5079_3310

Subsystem: Steroid degradation